Toluene degradation in Mycobacterium riyadhense
Subsystem of 486698.10 (emmamglass/ProbioticsAndWomensHealth), a genome-scale metabolic model of Mycobacterium riyadhense. It holds 5 reactions and 11 genes.
The model file names no subsystems; reactions are grouped by the subsystem or pathway that their identifiers have in BiGG, VMH, KEGG or MetaCyc, so a group may be only a fragment of its pathway.
Identifiers like smic:SmB9_10450 are KEGG genes, often of other species, which seem to stand in for this genome's matching genes.

- E-Phenylitaconyl-CoA + H2O <=> (Hydroxymethylphenyl)succinyl-CoA in the cytosol. R05599 (EC 4.2.1.-), encoded by smic:SmB9_10450 or fal:FRAAL3397.
- 2-Chloro-5-methyl-cis-dienelactone + H2O <=> 2-Chloro-5-methylmaleylacetate + H+ in the cytosol. Dienelactone Hydrolase (EC 3.1.1.45), encoded by kal:KALB_5842 or tpx:Turpa_0281 or cap:CLDAP_13410 or mmi:MMAR_1955 or mkn:MKAN_04810.
- 3-Chloro-2-methylmaleylacetate + H+ => 3-Chloro-2-methyldienelactone + H2O in the cytosol. Dienelactone Hydrolase (EC 3.1.1.45), encoded by kal:KALB_5842 or tpx:Turpa_0281 or cap:CLDAP_13410 or mmi:MMAR_1955 or mkn:MKAN_04810.
- Benzoylsuccinyl-CoA + CoA <=> Succinyl-CoA + Benzoyl-CoA in the cytosol. rxn03867 (EC 2.3.1.-, 2.3.1.M17), encoded by tcl:Tchl_1385.
- Benzylsuccinate + Succinyl-CoA <=> Benzylsuccinyl-CoA + Succinate in the cytosol. rxn03868 (EC 2.8.3.15), encoded by bfz:BAU07_03775 or bue:BRPE67_CCDS05380 or hdh:G5B40_14185.